Model Exported from COBRA Toolbox (emilpaulitz/PCM): Lightreactions (part 47 of 60)
Organism: an organism or community that the file does not name
1530 reactions and 107 genes.

1225. photosystem II, EC 1.10.3.9
   2 H2O, water [chloroplast] + 4 H+, proton [chloroplast] + 4 Photon [chloroplast] + 2 Plastoquinone-9 [chloroplast] + 0.00847227 prot_G00279 [chloroplast] + 0.0043989 prot_G00287 [chloroplast] + 0.00585607 prot_G00307 [chloroplast] + 0.00411388 prot_G00566 [chloroplast] + 0.00354605 prot_G00567 [chloroplast] + 0.00863284 prot_G00585 [chloroplast] + 0.0105903 prot_G00714 [chloroplast] + 0.00334461 prot_G00915 [chloroplast] + 0.00721216 prot_G01119 [chloroplast] + 0.00340117 prot_G01626 [chloroplast] + 0.0118793 prot_G01703 [chloroplast] + 0.0266649 prot_G01705 [chloroplast] + 0.0170967 prot_G01706 [chloroplast] + 0.0114665 prot_G01724 [chloroplast] + 0.00342562 prot_P56779 [chloroplast] + 0.00150243 prot_P56781 [chloroplast] + 0.0025454 prot_P56782 [chloroplast] + 0.00239724 prot_P56790 [chloroplast] + 0.00163125 prot_P60129 [chloroplast] + 0.00139477 prot_P61839 [chloroplast] + 0.00161446 prot_P62095 [chloroplast] + 0.00152104 prot_P62100 [chloroplast] + 0.00138054 prot_P62109 [chloroplast] + 0.00172321 prot_P62113 [chloroplast] -> O2, oxygen [chloroplast] + 4 H+, proton [thylakoidLumen] + 2 Plastoquinol-9 [chloroplast]
   Genes: ATTaz_0_CG10110 and ATTaz_0_CG10310 and ATTaz_0_CG10360 and ATTaz_0_CG10710 and ATTaz_0_CG10990 and ATTaz_0_1G42060 and ATTaz_0_1G59500 and ATTaz_0_1G70150 and ATTaz_0_2G13910 and ATTaz_0_2G29660 and ATTaz_0_2G29860 and ATTaz_0_3G30370 and ATTaz_0_3G46400 and ATTaz_0_4G28460 and AtCg00070 and AtCg00080 and AtCg00220 and AtCg00300 and AtCg00550 and AtCg00560 and AtCg00570 and AtCg00580 and AtCg00690 and AtCg00700

1226. photosystem II, EC 1.10.3.9
   2 H2O, water [chloroplast] + 4 H+, proton [chloroplast] + 4 Photon [chloroplast] + 2 Plastoquinone-9 [chloroplast] + 0.00847227 prot_G00279 [chloroplast] + 0.0043989 prot_G00287 [chloroplast] + 0.00585607 prot_G00307 [chloroplast] + 0.00411388 prot_G00566 [chloroplast] + 0.00354605 prot_G00567 [chloroplast] + 0.00863284 prot_G00585 [chloroplast] + 0.0105903 prot_G00714 [chloroplast] + 0.00334461 prot_G00915 [chloroplast] + 0.00721216 prot_G01119 [chloroplast] + 0.0170967 prot_G01589 [chloroplast] + 0.00340117 prot_G01683 [chloroplast] + 0.0118793 prot_G01703 [chloroplast] + 0.0266649 prot_G01705 [chloroplast] + 0.0114665 prot_G01724 [chloroplast] + 0.00342562 prot_P56779 [chloroplast] + 0.00150243 prot_P56781 [chloroplast] + 0.0025454 prot_P56782 [chloroplast] + 0.00239724 prot_P56790 [chloroplast] + 0.00163125 prot_P60129 [chloroplast] + 0.00139477 prot_P61839 [chloroplast] + 0.00161446 prot_P62095 [chloroplast] + 0.00152104 prot_P62100 [chloroplast] + 0.00138054 prot_P62109 [chloroplast] + 0.00172321 prot_P62113 [chloroplast] -> O2, oxygen [chloroplast] + 4 H+, proton [thylakoidLumen] + 2 Plastoquinol-9 [chloroplast]
   Genes: ATTaz_0_CG10110 and ATTaz_0_CG10310 and ATTaz_0_CG10360 and ATTaz_0_CG10700 and ATTaz_0_CG11000 and ATTaz_0_1G42060 and ATTaz_0_1G59500 and ATTaz_0_1G70150 and ATTaz_0_2G13910 and ATTaz_0_2G29660 and ATTaz_0_2G29860 and ATTaz_0_3G30370 and ATTaz_0_3G46400 and ATTaz_0_4G28460 and AtCg00070 and AtCg00080 and AtCg00220 and AtCg00300 and AtCg00550 and AtCg00560 and AtCg00570 and AtCg00580 and AtCg00690 and AtCg00700

1227. photosystem II, EC 1.10.3.9
   2 H2O, water [chloroplast] + 4 H+, proton [chloroplast] + 4 Photon [chloroplast] + 2 Plastoquinone-9 [chloroplast] + 0.00847227 prot_G00279 [chloroplast] + 0.0043989 prot_G00287 [chloroplast] + 0.00585607 prot_G00307 [chloroplast] + 0.00411388 prot_G00566 [chloroplast] + 0.00354605 prot_G00567 [chloroplast] + 0.00863284 prot_G00585 [chloroplast] + 0.0105903 prot_G00714 [chloroplast] + 0.00334461 prot_G00915 [chloroplast] + 0.00721216 prot_G01119 [chloroplast] + 0.00340117 prot_G01583 [chloroplast] + 0.0170967 prot_G01597 [chloroplast] + 0.011025 prot_G01648 [chloroplast] + 0.00884852 prot_G01678 [chloroplast] + 0.0266649 prot_G01705 [chloroplast] + 0.00342562 prot_P56779 [chloroplast] + 0.00150243 prot_P56781 [chloroplast] + 0.0025454 prot_P56782 [chloroplast] + 0.00239724 prot_P56790 [chloroplast] + 0.00163125 prot_P60129 [chloroplast] + 0.00139477 prot_P61839 [chloroplast] + 0.00161446 prot_P62095 [chloroplast] + 0.00152104 prot_P62100 [chloroplast] + 0.00138054 prot_P62109 [chloroplast] + 0.00172321 prot_P62113 [chloroplast] -> O2, oxygen [chloroplast] + 4 H+, proton [thylakoidLumen] + 2 Plastoquinol-9 [chloroplast]
   Genes: ATTaz_0_CG10190 and ATTaz_0_CG10250 and ATTaz_0_CG10360 and ATTaz_0_CG10560 and ATTaz_0_CG11080 and ATTaz_0_1G42060 and ATTaz_0_1G59500 and ATTaz_0_1G70150 and ATTaz_0_2G13910 and ATTaz_0_2G29660 and ATTaz_0_2G29860 and ATTaz_0_3G30370 and ATTaz_0_3G46400 and ATTaz_0_4G28460 and AtCg00070 and AtCg00080 and AtCg00220 and AtCg00300 and AtCg00550 and AtCg00560 and AtCg00570 and AtCg00580 and AtCg00690 and AtCg00700

1228. photosystem II, EC 1.10.3.9
   2 H2O, water [chloroplast] + 4 H+, proton [chloroplast] + 4 Photon [chloroplast] + 2 Plastoquinone-9 [chloroplast] + 0.00847227 prot_G00279 [chloroplast] + 0.0043989 prot_G00287 [chloroplast] + 0.00585607 prot_G00307 [chloroplast] + 0.00411388 prot_G00566 [chloroplast] + 0.00354605 prot_G00567 [chloroplast] + 0.00863284 prot_G00585 [chloroplast] + 0.0105903 prot_G00714 [chloroplast] + 0.00334461 prot_G00915 [chloroplast] + 0.00721216 prot_G01119 [chloroplast] + 0.00340117 prot_G01583 [chloroplast] + 0.0170967 prot_G01589 [chloroplast] + 0.0118793 prot_G01641 [chloroplast] + 0.00884852 prot_G01678 [chloroplast] + 0.0266649 prot_G01705 [chloroplast] + 0.00342562 prot_P56779 [chloroplast] + 0.00150243 prot_P56781 [chloroplast] + 0.0025454 prot_P56782 [chloroplast] + 0.00239724 prot_P56790 [chloroplast] + 0.00163125 prot_P60129 [chloroplast] + 0.00139477 prot_P61839 [chloroplast] + 0.00161446 prot_P62095 [chloroplast] + 0.00152104 prot_P62100 [chloroplast] + 0.00138054 prot_P62109 [chloroplast] + 0.00172321 prot_P62113 [chloroplast] -> O2, oxygen [chloroplast] + 4 H+, proton [thylakoidLumen] + 2 Plastoquinol-9 [chloroplast]
   Genes: ATTaz_0_CG10050 and ATTaz_0_CG10250 and ATTaz_0_CG10360 and ATTaz_0_CG10700 and ATTaz_0_CG11080 and ATTaz_0_1G42060 and ATTaz_0_1G59500 and ATTaz_0_1G70150 and ATTaz_0_2G13910 and ATTaz_0_2G29660 and ATTaz_0_2G29860 and ATTaz_0_3G30370 and ATTaz_0_3G46400 and ATTaz_0_4G28460 and AtCg00070 and AtCg00080 and AtCg00220 and AtCg00300 and AtCg00550 and AtCg00560 and AtCg00570 and AtCg00580 and AtCg00690 and AtCg00700

1229. photosystem II, EC 1.10.3.9
   2 H2O, water [chloroplast] + 4 H+, proton [chloroplast] + 4 Photon [chloroplast] + 2 Plastoquinone-9 [chloroplast] + 0.00847227 prot_G00279 [chloroplast] + 0.0043989 prot_G00287 [chloroplast] + 0.00585607 prot_G00307 [chloroplast] + 0.00411388 prot_G00566 [chloroplast] + 0.00354605 prot_G00567 [chloroplast] + 0.00863284 prot_G00585 [chloroplast] + 0.0105903 prot_G00714 [chloroplast] + 0.00334461 prot_G00915 [chloroplast] + 0.00721216 prot_G01119 [chloroplast] + 0.0170967 prot_G01604 [chloroplast] + 0.00340117 prot_G01676 [chloroplast] + 0.00884852 prot_G01678 [chloroplast] + 0.0118793 prot_G01703 [chloroplast] + 0.0266649 prot_G01705 [chloroplast] + 0.00342562 prot_P56779 [chloroplast] + 0.00150243 prot_P56781 [chloroplast] + 0.0025454 prot_P56782 [chloroplast] + 0.00239724 prot_P56790 [chloroplast] + 0.00163125 prot_P60129 [chloroplast] + 0.00139477 prot_P61839 [chloroplast] + 0.00161446 prot_P62095 [chloroplast] + 0.00152104 prot_P62100 [chloroplast] + 0.00138054 prot_P62109 [chloroplast] + 0.00172321 prot_P62113 [chloroplast] -> O2, oxygen [chloroplast] + 4 H+, proton [thylakoidLumen] + 2 Plastoquinol-9 [chloroplast]
   Genes: ATTaz_0_CG10110 and ATTaz_0_CG10250 and ATTaz_0_CG10360 and ATTaz_0_CG10850 and ATTaz_0_CG10860 and ATTaz_0_1G42060 and ATTaz_0_1G59500 and ATTaz_0_1G70150 and ATTaz_0_2G13910 and ATTaz_0_2G29660 and ATTaz_0_2G29860 and ATTaz_0_3G30370 and ATTaz_0_3G46400 and ATTaz_0_4G28460 and AtCg00070 and AtCg00080 and AtCg00220 and AtCg00300 and AtCg00550 and AtCg00560 and AtCg00570 and AtCg00580 and AtCg00690 and AtCg00700

1230. photosystem II, EC 1.10.3.9
   2 H2O, water [chloroplast] + 4 H+, proton [chloroplast] + 4 Photon [chloroplast] + 2 Plastoquinone-9 [chloroplast] + 0.00847227 prot_G00279 [chloroplast] + 0.0043989 prot_G00287 [chloroplast] + 0.00585607 prot_G00307 [chloroplast] + 0.00411388 prot_G00566 [chloroplast] + 0.00354605 prot_G00567 [chloroplast] + 0.00863284 prot_G00585 [chloroplast] + 0.0105903 prot_G00714 [chloroplast] + 0.00334461 prot_G00915 [chloroplast] + 0.00721216 prot_G01119 [chloroplast] + 0.0170967 prot_G01604 [chloroplast] + 0.0118793 prot_G01641 [chloroplast] + 0.00340117 prot_G01676 [chloroplast] + 0.0266649 prot_G01705 [chloroplast] + 0.0114665 prot_G01724 [chloroplast] + 0.00342562 prot_P56779 [chloroplast] + 0.00150243 prot_P56781 [chloroplast] + 0.0025454 prot_P56782 [chloroplast] + 0.00239724 prot_P56790 [chloroplast] + 0.00163125 prot_P60129 [chloroplast] + 0.00139477 prot_P61839 [chloroplast] + 0.00161446 prot_P62095 [chloroplast] + 0.00152104 prot_P62100 [chloroplast] + 0.00138054 prot_P62109 [chloroplast] + 0.00172321 prot_P62113 [chloroplast] -> O2, oxygen [chloroplast] + 4 H+, proton [thylakoidLumen] + 2 Plastoquinol-9 [chloroplast]
   Genes: ATTaz_0_CG10050 and ATTaz_0_CG10310 and ATTaz_0_CG10360 and ATTaz_0_CG10850 and ATTaz_0_CG10860 and ATTaz_0_1G42060 and ATTaz_0_1G59500 and ATTaz_0_1G70150 and ATTaz_0_2G13910 and ATTaz_0_2G29660 and ATTaz_0_2G29860 and ATTaz_0_3G30370 and ATTaz_0_3G46400 and ATTaz_0_4G28460 and AtCg00070 and AtCg00080 and AtCg00220 and AtCg00300 and AtCg00550 and AtCg00560 and AtCg00570 and AtCg00580 and AtCg00690 and AtCg00700

1231. photosystem II, EC 1.10.3.9
   2 H2O, water [chloroplast] + 4 H+, proton [chloroplast] + 4 Photon [chloroplast] + 2 Plastoquinone-9 [chloroplast] + 0.00847227 prot_G00279 [chloroplast] + 0.0043989 prot_G00287 [chloroplast] + 0.00585607 prot_G00307 [chloroplast] + 0.00411388 prot_G00566 [chloroplast] + 0.00354605 prot_G00567 [chloroplast] + 0.00863284 prot_G00585 [chloroplast] + 0.0105903 prot_G00714 [chloroplast] + 0.00334461 prot_G00915 [chloroplast] + 0.00721216 prot_G01119 [chloroplast] + 0.0170967 prot_G01604 [chloroplast] + 0.00340117 prot_G01626 [chloroplast] + 0.011025 prot_G01648 [chloroplast] + 0.0266649 prot_G01705 [chloroplast] + 0.0114665 prot_G01724 [chloroplast] + 0.00342562 prot_P56779 [chloroplast] + 0.00150243 prot_P56781 [chloroplast] + 0.0025454 prot_P56782 [chloroplast] + 0.00239724 prot_P56790 [chloroplast] + 0.00163125 prot_P60129 [chloroplast] + 0.00139477 prot_P61839 [chloroplast] + 0.00161446 prot_P62095 [chloroplast] + 0.00152104 prot_P62100 [chloroplast] + 0.00138054 prot_P62109 [chloroplast] + 0.00172321 prot_P62113 [chloroplast] -> O2, oxygen [chloroplast] + 4 H+, proton [thylakoidLumen] + 2 Plastoquinol-9 [chloroplast]
   Genes: ATTaz_0_CG10190 and ATTaz_0_CG10310 and ATTaz_0_CG10360 and ATTaz_0_CG10710 and ATTaz_0_CG10850 and ATTaz_0_1G42060 and ATTaz_0_1G59500 and ATTaz_0_1G70150 and ATTaz_0_2G13910 and ATTaz_0_2G29660 and ATTaz_0_2G29860 and ATTaz_0_3G30370 and ATTaz_0_3G46400 and ATTaz_0_4G28460 and AtCg00070 and AtCg00080 and AtCg00220 and AtCg00300 and AtCg00550 and AtCg00560 and AtCg00570 and AtCg00580 and AtCg00690 and AtCg00700

1232. photosystem II, EC 1.10.3.9
   2 H2O, water [chloroplast] + 4 H+, proton [chloroplast] + 4 Photon [chloroplast] + 2 Plastoquinone-9 [chloroplast] + 0.00847227 prot_G00279 [chloroplast] + 0.0043989 prot_G00287 [chloroplast] + 0.00585607 prot_G00307 [chloroplast] + 0.00411388 prot_G00566 [chloroplast] + 0.00354605 prot_G00567 [chloroplast] + 0.00863284 prot_G00585 [chloroplast] + 0.00334461 prot_G00915 [chloroplast] + 0.00721216 prot_G01119 [chloroplast] + 0.0106272 prot_G01304 [chloroplast] + 0.00340117 prot_G01583 [chloroplast] + 0.0170967 prot_G01589 [chloroplast] + 0.0118793 prot_G01703 [chloroplast] + 0.0266649 prot_G01705 [chloroplast] + 0.0114665 prot_G01724 [chloroplast] + 0.00342562 prot_P56779 [chloroplast] + 0.00150243 prot_P56781 [chloroplast] + 0.0025454 prot_P56782 [chloroplast] + 0.00239724 prot_P56790 [chloroplast] + 0.00163125 prot_P60129 [chloroplast] + 0.00139477 prot_P61839 [chloroplast] + 0.00161446 prot_P62095 [chloroplast] + 0.00152104 prot_P62100 [chloroplast] + 0.00138054 prot_P62109 [chloroplast] + 0.00172321 prot_P62113 [chloroplast] -> O2, oxygen [chloroplast] + 4 H+, proton [thylakoidLumen] + 2 Plastoquinol-9 [chloroplast]
   Genes: ATTaz_0_CG10110 and ATTaz_0_CG10310 and ATTaz_0_CG10360 and ATTaz_0_CG10700 and ATTaz_0_CG11080 and ATTaz_0_1G42060 and ATTaz_0_1G59500 and ATTaz_0_1G70150 and ATTaz_0_2G13910 and ATTaz_0_2G29660 and ATTaz_0_2G29860 and ATTaz_0_3G30370 and ATTaz_0_4G28460 and ATTaz_0_5G64940 and AtCg00070 and AtCg00080 and AtCg00220 and AtCg00300 and AtCg00550 and AtCg00560 and AtCg00570 and AtCg00580 and AtCg00690 and AtCg00700

1233. photosystem II, EC 1.10.3.9
   2 H2O, water [chloroplast] + 4 H+, proton [chloroplast] + 4 Photon [chloroplast] + 2 Plastoquinone-9 [chloroplast] + 0.00847227 prot_G00279 [chloroplast] + 0.0043989 prot_G00287 [chloroplast] + 0.00585607 prot_G00307 [chloroplast] + 0.00411388 prot_G00566 [chloroplast] + 0.00354605 prot_G00567 [chloroplast] + 0.00863284 prot_G00585 [chloroplast] + 0.0105903 prot_G00714 [chloroplast] + 0.00334461 prot_G00915 [chloroplast] + 0.00721216 prot_G01119 [chloroplast] + 0.0170967 prot_G01589 [chloroplast] + 0.011025 prot_G01648 [chloroplast] + 0.00340117 prot_G01676 [chloroplast] + 0.0266649 prot_G01705 [chloroplast] + 0.0114665 prot_G01724 [chloroplast] + 0.00342562 prot_P56779 [chloroplast] + 0.00150243 prot_P56781 [chloroplast] + 0.0025454 prot_P56782 [chloroplast] + 0.00239724 prot_P56790 [chloroplast] + 0.00163125 prot_P60129 [chloroplast] + 0.00139477 prot_P61839 [chloroplast] + 0.00161446 prot_P62095 [chloroplast] + 0.00152104 prot_P62100 [chloroplast] + 0.00138054 prot_P62109 [chloroplast] + 0.00172321 prot_P62113 [chloroplast] -> O2, oxygen [chloroplast] + 4 H+, proton [thylakoidLumen] + 2 Plastoquinol-9 [chloroplast]
   Genes: ATTaz_0_CG10190 and ATTaz_0_CG10310 and ATTaz_0_CG10360 and ATTaz_0_CG10700 and ATTaz_0_CG10860 and ATTaz_0_1G42060 and ATTaz_0_1G59500 and ATTaz_0_1G70150 and ATTaz_0_2G13910 and ATTaz_0_2G29660 and ATTaz_0_2G29860 and ATTaz_0_3G30370 and ATTaz_0_3G46400 and ATTaz_0_4G28460 and AtCg00070 and AtCg00080 and AtCg00220 and AtCg00300 and AtCg00550 and AtCg00560 and AtCg00570 and AtCg00580 and AtCg00690 and AtCg00700

1234. photosystem II, EC 1.10.3.9
   2 H2O, water [chloroplast] + 4 H+, proton [chloroplast] + 4 Photon [chloroplast] + 2 Plastoquinone-9 [chloroplast] + 0.00847227 prot_G00279 [chloroplast] + 0.0043989 prot_G00287 [chloroplast] + 0.00585607 prot_G00307 [chloroplast] + 0.00411388 prot_G00566 [chloroplast] + 0.00354605 prot_G00567 [chloroplast] + 0.00863284 prot_G00585 [chloroplast] + 0.0105903 prot_G00714 [chloroplast] + 0.00334461 prot_G00915 [chloroplast] + 0.00721216 prot_G01119 [chloroplast] + 0.00340117 prot_G01624 [chloroplast] + 0.011025 prot_G01648 [chloroplast] + 0.0266649 prot_G01705 [chloroplast] + 0.0170967 prot_G01706 [chloroplast] + 0.0114665 prot_G01724 [chloroplast] + 0.00342562 prot_P56779 [chloroplast] + 0.00150243 prot_P56781 [chloroplast] + 0.0025454 prot_P56782 [chloroplast] + 0.00239724 prot_P56790 [chloroplast] + 0.00163125 prot_P60129 [chloroplast] + 0.00139477 prot_P61839 [chloroplast] + 0.00161446 prot_P62095 [chloroplast] + 0.00152104 prot_P62100 [chloroplast] + 0.00138054 prot_P62109 [chloroplast] + 0.00172321 prot_P62113 [chloroplast] -> O2, oxygen [chloroplast] + 4 H+, proton [thylakoidLumen] + 2 Plastoquinol-9 [chloroplast]
   Genes: ATTaz_0_CG10190 and ATTaz_0_CG10310 and ATTaz_0_CG10360 and ATTaz_0_CG10570 and ATTaz_0_CG10990 and ATTaz_0_1G42060 and ATTaz_0_1G59500 and ATTaz_0_1G70150 and ATTaz_0_2G13910 and ATTaz_0_2G29660 and ATTaz_0_2G29860 and ATTaz_0_3G30370 and ATTaz_0_3G46400 and ATTaz_0_4G28460 and AtCg00070 and AtCg00080 and AtCg00220 and AtCg00300 and AtCg00550 and AtCg00560 and AtCg00570 and AtCg00580 and AtCg00690 and AtCg00700

1235. photosystem II, EC 1.10.3.9
   2 H2O, water [chloroplast] + 4 H+, proton [chloroplast] + 4 Photon [chloroplast] + 2 Plastoquinone-9 [chloroplast] + 0.00847227 prot_G00279 [chloroplast] + 0.0043989 prot_G00287 [chloroplast] + 0.00585607 prot_G00307 [chloroplast] + 0.00411388 prot_G00566 [chloroplast] + 0.00354605 prot_G00567 [chloroplast] + 0.00863284 prot_G00585 [chloroplast] + 0.0105903 prot_G00714 [chloroplast] + 0.00334461 prot_G00915 [chloroplast] + 0.00721216 prot_G01119 [chloroplast] + 0.0170967 prot_G01597 [chloroplast] + 0.011025 prot_G01648 [chloroplast] + 0.00340117 prot_G01683 [chloroplast] + 0.0266649 prot_G01705 [chloroplast] + 0.0114665 prot_G01724 [chloroplast] + 0.00342562 prot_P56779 [chloroplast] + 0.00150243 prot_P56781 [chloroplast] + 0.0025454 prot_P56782 [chloroplast] + 0.00239724 prot_P56790 [chloroplast] + 0.00163125 prot_P60129 [chloroplast] + 0.00139477 prot_P61839 [chloroplast] + 0.00161446 prot_P62095 [chloroplast] + 0.00152104 prot_P62100 [chloroplast] + 0.00138054 prot_P62109 [chloroplast] + 0.00172321 prot_P62113 [chloroplast] -> O2, oxygen [chloroplast] + 4 H+, proton [thylakoidLumen] + 2 Plastoquinol-9 [chloroplast]
   Genes: ATTaz_0_CG10190 and ATTaz_0_CG10310 and ATTaz_0_CG10360 and ATTaz_0_CG10560 and ATTaz_0_CG11000 and ATTaz_0_1G42060 and ATTaz_0_1G59500 and ATTaz_0_1G70150 and ATTaz_0_2G13910 and ATTaz_0_2G29660 and ATTaz_0_2G29860 and ATTaz_0_3G30370 and ATTaz_0_3G46400 and ATTaz_0_4G28460 and AtCg00070 and AtCg00080 and AtCg00220 and AtCg00300 and AtCg00550 and AtCg00560 and AtCg00570 and AtCg00580 and AtCg00690 and AtCg00700

1236. photosystem II, EC 1.10.3.9
   2 H2O, water [chloroplast] + 4 H+, proton [chloroplast] + 4 Photon [chloroplast] + 2 Plastoquinone-9 [chloroplast] + 0.00847227 prot_G00279 [chloroplast] + 0.0043989 prot_G00287 [chloroplast] + 0.00585607 prot_G00307 [chloroplast] + 0.00411388 prot_G00566 [chloroplast] + 0.00354605 prot_G00567 [chloroplast] + 0.00863284 prot_G00585 [chloroplast] + 0.0105903 prot_G00714 [chloroplast] + 0.00334461 prot_G00915 [chloroplast] + 0.00721216 prot_G01119 [chloroplast] + 0.00340117 prot_G01583 [chloroplast] + 0.0170967 prot_G01597 [chloroplast] + 0.0118793 prot_G01703 [chloroplast] + 0.0266649 prot_G01705 [chloroplast] + 0.0114665 prot_G01724 [chloroplast] + 0.00342562 prot_P56779 [chloroplast] + 0.00150243 prot_P56781 [chloroplast] + 0.0025454 prot_P56782 [chloroplast] + 0.00239724 prot_P56790 [chloroplast] + 0.00163125 prot_P60129 [chloroplast] + 0.00139477 prot_P61839 [chloroplast] + 0.00161446 prot_P62095 [chloroplast] + 0.00152104 prot_P62100 [chloroplast] + 0.00138054 prot_P62109 [chloroplast] + 0.00172321 prot_P62113 [chloroplast] -> O2, oxygen [chloroplast] + 4 H+, proton [thylakoidLumen] + 2 Plastoquinol-9 [chloroplast]
   Genes: ATTaz_0_CG10110 and ATTaz_0_CG10310 and ATTaz_0_CG10360 and ATTaz_0_CG10560 and ATTaz_0_CG11080 and ATTaz_0_1G42060 and ATTaz_0_1G59500 and ATTaz_0_1G70150 and ATTaz_0_2G13910 and ATTaz_0_2G29660 and ATTaz_0_2G29860 and ATTaz_0_3G30370 and ATTaz_0_3G46400 and ATTaz_0_4G28460 and AtCg00070 and AtCg00080 and AtCg00220 and AtCg00300 and AtCg00550 and AtCg00560 and AtCg00570 and AtCg00580 and AtCg00690 and AtCg00700

1237. photosystem II, EC 1.10.3.9
   2 H2O, water [chloroplast] + 4 H+, proton [chloroplast] + 4 Photon [chloroplast] + 2 Plastoquinone-9 [chloroplast] + 0.00847227 prot_G00279 [chloroplast] + 0.0043989 prot_G00287 [chloroplast] + 0.00585607 prot_G00307 [chloroplast] + 0.00411388 prot_G00566 [chloroplast] + 0.00354605 prot_G00567 [chloroplast] + 0.00863284 prot_G00585 [chloroplast] + 0.0105903 prot_G00714 [chloroplast] + 0.00334461 prot_G00915 [chloroplast] + 0.00721216 prot_G01119 [chloroplast] + 0.00340117 prot_G01626 [chloroplast] + 0.00884852 prot_G01678 [chloroplast] + 0.0118793 prot_G01703 [chloroplast] + 0.0266649 prot_G01705 [chloroplast] + 0.0170967 prot_G01706 [chloroplast] + 0.00342562 prot_P56779 [chloroplast] + 0.00150243 prot_P56781 [chloroplast] + 0.0025454 prot_P56782 [chloroplast] + 0.00239724 prot_P56790 [chloroplast] + 0.00163125 prot_P60129 [chloroplast] + 0.00139477 prot_P61839 [chloroplast] + 0.00161446 prot_P62095 [chloroplast] + 0.00152104 prot_P62100 [chloroplast] + 0.00138054 prot_P62109 [chloroplast] + 0.00172321 prot_P62113 [chloroplast] -> O2, oxygen [chloroplast] + 4 H+, proton [thylakoidLumen] + 2 Plastoquinol-9 [chloroplast]
   Genes: ATTaz_0_CG10110 and ATTaz_0_CG10250 and ATTaz_0_CG10360 and ATTaz_0_CG10710 and ATTaz_0_CG10990 and ATTaz_0_1G42060 and ATTaz_0_1G59500 and ATTaz_0_1G70150 and ATTaz_0_2G13910 and ATTaz_0_2G29660 and ATTaz_0_2G29860 and ATTaz_0_3G30370 and ATTaz_0_3G46400 and ATTaz_0_4G28460 and AtCg00070 and AtCg00080 and AtCg00220 and AtCg00300 and AtCg00550 and AtCg00560 and AtCg00570 and AtCg00580 and AtCg00690 and AtCg00700

1238. photosystem II, EC 1.10.3.9
   2 H2O, water [chloroplast] + 4 H+, proton [chloroplast] + 4 Photon [chloroplast] + 2 Plastoquinone-9 [chloroplast] + 0.00847227 prot_G00279 [chloroplast] + 0.0043989 prot_G00287 [chloroplast] + 0.00585607 prot_G00307 [chloroplast] + 0.00411388 prot_G00566 [chloroplast] + 0.00354605 prot_G00567 [chloroplast] + 0.00863284 prot_G00585 [chloroplast] + 0.0105903 prot_G00714 [chloroplast] + 0.00334461 prot_G00915 [chloroplast] + 0.00721216 prot_G01119 [chloroplast] + 0.0170967 prot_G01589 [chloroplast] + 0.00884852 prot_G01678 [chloroplast] + 0.00340117 prot_G01683 [chloroplast] + 0.0118793 prot_G01703 [chloroplast] + 0.0266649 prot_G01705 [chloroplast] + 0.00342562 prot_P56779 [chloroplast] + 0.00150243 prot_P56781 [chloroplast] + 0.0025454 prot_P56782 [chloroplast] + 0.00239724 prot_P56790 [chloroplast] + 0.00163125 prot_P60129 [chloroplast] + 0.00139477 prot_P61839 [chloroplast] + 0.00161446 prot_P62095 [chloroplast] + 0.00152104 prot_P62100 [chloroplast] + 0.00138054 prot_P62109 [chloroplast] + 0.00172321 prot_P62113 [chloroplast] -> O2, oxygen [chloroplast] + 4 H+, proton [thylakoidLumen] + 2 Plastoquinol-9 [chloroplast]
   Genes: ATTaz_0_CG10110 and ATTaz_0_CG10250 and ATTaz_0_CG10360 and ATTaz_0_CG10700 and ATTaz_0_CG11000 and ATTaz_0_1G42060 and ATTaz_0_1G59500 and ATTaz_0_1G70150 and ATTaz_0_2G13910 and ATTaz_0_2G29660 and ATTaz_0_2G29860 and ATTaz_0_3G30370 and ATTaz_0_3G46400 and ATTaz_0_4G28460 and AtCg00070 and AtCg00080 and AtCg00220 and AtCg00300 and AtCg00550 and AtCg00560 and AtCg00570 and AtCg00580 and AtCg00690 and AtCg00700

1239. photosystem II, EC 1.10.3.9
   2 H2O, water [chloroplast] + 4 H+, proton [chloroplast] + 4 Photon [chloroplast] + 2 Plastoquinone-9 [chloroplast] + 0.00847227 prot_G00279 [chloroplast] + 0.0043989 prot_G00287 [chloroplast] + 0.00585607 prot_G00307 [chloroplast] + 0.00411388 prot_G00566 [chloroplast] + 0.00354605 prot_G00567 [chloroplast] + 0.00863284 prot_G00585 [chloroplast] + 0.0105903 prot_G00714 [chloroplast] + 0.00334461 prot_G00915 [chloroplast] + 0.00721216 prot_G01119 [chloroplast] + 0.00340117 prot_G01626 [chloroplast] + 0.0118793 prot_G01641 [chloroplast] + 0.0266649 prot_G01705 [chloroplast] + 0.0170967 prot_G01706 [chloroplast] + 0.0114665 prot_G01724 [chloroplast] + 0.00342562 prot_P56779 [chloroplast] + 0.00150243 prot_P56781 [chloroplast] + 0.0025454 prot_P56782 [chloroplast] + 0.00239724 prot_P56790 [chloroplast] + 0.00163125 prot_P60129 [chloroplast] + 0.00139477 prot_P61839 [chloroplast] + 0.00161446 prot_P62095 [chloroplast] + 0.00152104 prot_P62100 [chloroplast] + 0.00138054 prot_P62109 [chloroplast] + 0.00172321 prot_P62113 [chloroplast] -> O2, oxygen [chloroplast] + 4 H+, proton [thylakoidLumen] + 2 Plastoquinol-9 [chloroplast]
   Genes: ATTaz_0_CG10050 and ATTaz_0_CG10310 and ATTaz_0_CG10360 and ATTaz_0_CG10710 and ATTaz_0_CG10990 and ATTaz_0_1G42060 and ATTaz_0_1G59500 and ATTaz_0_1G70150 and ATTaz_0_2G13910 and ATTaz_0_2G29660 and ATTaz_0_2G29860 and ATTaz_0_3G30370 and ATTaz_0_3G46400 and ATTaz_0_4G28460 and AtCg00070 and AtCg00080 and AtCg00220 and AtCg00300 and AtCg00550 and AtCg00560 and AtCg00570 and AtCg00580 and AtCg00690 and AtCg00700

1240. photosystem II, EC 1.10.3.9
   2 H2O, water [chloroplast] + 4 H+, proton [chloroplast] + 4 Photon [chloroplast] + 2 Plastoquinone-9 [chloroplast] + 0.00847227 prot_G00279 [chloroplast] + 0.0043989 prot_G00287 [chloroplast] + 0.00585607 prot_G00307 [chloroplast] + 0.00411388 prot_G00566 [chloroplast] + 0.00354605 prot_G00567 [chloroplast] + 0.00863284 prot_G00585 [chloroplast] + 0.0105903 prot_G00714 [chloroplast] + 0.00334461 prot_G00915 [chloroplast] + 0.00721216 prot_G01119 [chloroplast] + 0.0170967 prot_G01589 [chloroplast] + 0.0118793 prot_G01641 [chloroplast] + 0.00340117 prot_G01683 [chloroplast] + 0.0266649 prot_G01705 [chloroplast] + 0.0114665 prot_G01724 [chloroplast] + 0.00342562 prot_P56779 [chloroplast] + 0.00150243 prot_P56781 [chloroplast] + 0.0025454 prot_P56782 [chloroplast] + 0.00239724 prot_P56790 [chloroplast] + 0.00163125 prot_P60129 [chloroplast] + 0.00139477 prot_P61839 [chloroplast] + 0.00161446 prot_P62095 [chloroplast] + 0.00152104 prot_P62100 [chloroplast] + 0.00138054 prot_P62109 [chloroplast] + 0.00172321 prot_P62113 [chloroplast] -> O2, oxygen [chloroplast] + 4 H+, proton [thylakoidLumen] + 2 Plastoquinol-9 [chloroplast]
   Genes: ATTaz_0_CG10050 and ATTaz_0_CG10310 and ATTaz_0_CG10360 and ATTaz_0_CG10700 and ATTaz_0_CG11000 and ATTaz_0_1G42060 and ATTaz_0_1G59500 and ATTaz_0_1G70150 and ATTaz_0_2G13910 and ATTaz_0_2G29660 and ATTaz_0_2G29860 and ATTaz_0_3G30370 and ATTaz_0_3G46400 and ATTaz_0_4G28460 and AtCg00070 and AtCg00080 and AtCg00220 and AtCg00300 and AtCg00550 and AtCg00560 and AtCg00570 and AtCg00580 and AtCg00690 and AtCg00700

1241. photosystem II, EC 1.10.3.9
   2 H2O, water [chloroplast] + 4 H+, proton [chloroplast] + 4 Photon [chloroplast] + 2 Plastoquinone-9 [chloroplast] + 0.00847227 prot_G00279 [chloroplast] + 0.0043989 prot_G00287 [chloroplast] + 0.00585607 prot_G00307 [chloroplast] + 0.00411388 prot_G00566 [chloroplast] + 0.00354605 prot_G00567 [chloroplast] + 0.00863284 prot_G00585 [chloroplast] + 0.0105903 prot_G00714 [chloroplast] + 0.00334461 prot_G00915 [chloroplast] + 0.00721216 prot_G01119 [chloroplast] + 0.0170967 prot_G01604 [chloroplast] + 0.0118793 prot_G01641 [chloroplast] + 0.00340117 prot_G01676 [chloroplast] + 0.00884852 prot_G01678 [chloroplast] + 0.0266649 prot_G01705 [chloroplast] + 0.00342562 prot_P56779 [chloroplast] + 0.00150243 prot_P56781 [chloroplast] + 0.0025454 prot_P56782 [chloroplast] + 0.00239724 prot_P56790 [chloroplast] + 0.00163125 prot_P60129 [chloroplast] + 0.00139477 prot_P61839 [chloroplast] + 0.00161446 prot_P62095 [chloroplast] + 0.00152104 prot_P62100 [chloroplast] + 0.00138054 prot_P62109 [chloroplast] + 0.00172321 prot_P62113 [chloroplast] -> O2, oxygen [chloroplast] + 4 H+, proton [thylakoidLumen] + 2 Plastoquinol-9 [chloroplast]
   Genes: ATTaz_0_CG10050 and ATTaz_0_CG10250 and ATTaz_0_CG10360 and ATTaz_0_CG10850 and ATTaz_0_CG10860 and ATTaz_0_1G42060 and ATTaz_0_1G59500 and ATTaz_0_1G70150 and ATTaz_0_2G13910 and ATTaz_0_2G29660 and ATTaz_0_2G29860 and ATTaz_0_3G30370 and ATTaz_0_3G46400 and ATTaz_0_4G28460 and AtCg00070 and AtCg00080 and AtCg00220 and AtCg00300 and AtCg00550 and AtCg00560 and AtCg00570 and AtCg00580 and AtCg00690 and AtCg00700

1242. photosystem II, EC 1.10.3.9
   2 H2O, water [chloroplast] + 4 H+, proton [chloroplast] + 4 Photon [chloroplast] + 2 Plastoquinone-9 [chloroplast] + 0.00847227 prot_G00279 [chloroplast] + 0.0043989 prot_G00287 [chloroplast] + 0.00585607 prot_G00307 [chloroplast] + 0.00411388 prot_G00566 [chloroplast] + 0.00354605 prot_G00567 [chloroplast] + 0.00863284 prot_G00585 [chloroplast] + 0.0105903 prot_G00714 [chloroplast] + 0.00334461 prot_G00915 [chloroplast] + 0.00721216 prot_G01119 [chloroplast] + 0.0170967 prot_G01604 [chloroplast] + 0.00340117 prot_G01626 [chloroplast] + 0.011025 prot_G01648 [chloroplast] + 0.00884852 prot_G01678 [chloroplast] + 0.0266649 prot_G01705 [chloroplast] + 0.00342562 prot_P56779 [chloroplast] + 0.00150243 prot_P56781 [chloroplast] + 0.0025454 prot_P56782 [chloroplast] + 0.00239724 prot_P56790 [chloroplast] + 0.00163125 prot_P60129 [chloroplast] + 0.00139477 prot_P61839 [chloroplast] + 0.00161446 prot_P62095 [chloroplast] + 0.00152104 prot_P62100 [chloroplast] + 0.00138054 prot_P62109 [chloroplast] + 0.00172321 prot_P62113 [chloroplast] -> O2, oxygen [chloroplast] + 4 H+, proton [thylakoidLumen] + 2 Plastoquinol-9 [chloroplast]
   Genes: ATTaz_0_CG10190 and ATTaz_0_CG10250 and ATTaz_0_CG10360 and ATTaz_0_CG10710 and ATTaz_0_CG10850 and ATTaz_0_1G42060 and ATTaz_0_1G59500 and ATTaz_0_1G70150 and ATTaz_0_2G13910 and ATTaz_0_2G29660 and ATTaz_0_2G29860 and ATTaz_0_3G30370 and ATTaz_0_3G46400 and ATTaz_0_4G28460 and AtCg00070 and AtCg00080 and AtCg00220 and AtCg00300 and AtCg00550 and AtCg00560 and AtCg00570 and AtCg00580 and AtCg00690 and AtCg00700

1243. photosystem II, EC 1.10.3.9
   2 H2O, water [chloroplast] + 4 H+, proton [chloroplast] + 4 Photon [chloroplast] + 2 Plastoquinone-9 [chloroplast] + 0.00847227 prot_G00279 [chloroplast] + 0.0043989 prot_G00287 [chloroplast] + 0.00585607 prot_G00307 [chloroplast] + 0.00411388 prot_G00566 [chloroplast] + 0.00354605 prot_G00567 [chloroplast] + 0.00863284 prot_G00585 [chloroplast] + 0.00334461 prot_G00915 [chloroplast] + 0.00721216 prot_G01119 [chloroplast] + 0.0106272 prot_G01304 [chloroplast] + 0.0170967 prot_G01604 [chloroplast] + 0.011025 prot_G01648 [chloroplast] + 0.00340117 prot_G01676 [chloroplast] + 0.00884852 prot_G01678 [chloroplast] + 0.0266649 prot_G01705 [chloroplast] + 0.00342562 prot_P56779 [chloroplast] + 0.00150243 prot_P56781 [chloroplast] + 0.0025454 prot_P56782 [chloroplast] + 0.00239724 prot_P56790 [chloroplast] + 0.00163125 prot_P60129 [chloroplast] + 0.00139477 prot_P61839 [chloroplast] + 0.00161446 prot_P62095 [chloroplast] + 0.00152104 prot_P62100 [chloroplast] + 0.00138054 prot_P62109 [chloroplast] + 0.00172321 prot_P62113 [chloroplast] -> O2, oxygen [chloroplast] + 4 H+, proton [thylakoidLumen] + 2 Plastoquinol-9 [chloroplast]
   Genes: ATTaz_0_CG10190 and ATTaz_0_CG10250 and ATTaz_0_CG10360 and ATTaz_0_CG10850 and ATTaz_0_CG10860 and ATTaz_0_1G42060 and ATTaz_0_1G59500 and ATTaz_0_1G70150 and ATTaz_0_2G13910 and ATTaz_0_2G29660 and ATTaz_0_2G29860 and ATTaz_0_3G30370 and ATTaz_0_4G28460 and ATTaz_0_5G64940 and AtCg00070 and AtCg00080 and AtCg00220 and AtCg00300 and AtCg00550 and AtCg00560 and AtCg00570 and AtCg00580 and AtCg00690 and AtCg00700

1244. photosystem II, EC 1.10.3.9
   2 H2O, water [chloroplast] + 4 H+, proton [chloroplast] + 4 Photon [chloroplast] + 2 Plastoquinone-9 [chloroplast] + 0.00847227 prot_G00279 [chloroplast] + 0.0043989 prot_G00287 [chloroplast] + 0.00585607 prot_G00307 [chloroplast] + 0.00411388 prot_G00566 [chloroplast] + 0.00354605 prot_G00567 [chloroplast] + 0.00863284 prot_G00585 [chloroplast] + 0.0105903 prot_G00714 [chloroplast] + 0.00334461 prot_G00915 [chloroplast] + 0.00721216 prot_G01119 [chloroplast] + 0.0170967 prot_G01589 [chloroplast] + 0.011025 prot_G01648 [chloroplast] + 0.00340117 prot_G01676 [chloroplast] + 0.00884852 prot_G01678 [chloroplast] + 0.0266649 prot_G01705 [chloroplast] + 0.00342562 prot_P56779 [chloroplast] + 0.00150243 prot_P56781 [chloroplast] + 0.0025454 prot_P56782 [chloroplast] + 0.00239724 prot_P56790 [chloroplast] + 0.00163125 prot_P60129 [chloroplast] + 0.00139477 prot_P61839 [chloroplast] + 0.00161446 prot_P62095 [chloroplast] + 0.00152104 prot_P62100 [chloroplast] + 0.00138054 prot_P62109 [chloroplast] + 0.00172321 prot_P62113 [chloroplast] -> O2, oxygen [chloroplast] + 4 H+, proton [thylakoidLumen] + 2 Plastoquinol-9 [chloroplast]
   Genes: ATTaz_0_CG10190 and ATTaz_0_CG10250 and ATTaz_0_CG10360 and ATTaz_0_CG10700 and ATTaz_0_CG10860 and ATTaz_0_1G42060 and ATTaz_0_1G59500 and ATTaz_0_1G70150 and ATTaz_0_2G13910 and ATTaz_0_2G29660 and ATTaz_0_2G29860 and ATTaz_0_3G30370 and ATTaz_0_3G46400 and ATTaz_0_4G28460 and AtCg00070 and AtCg00080 and AtCg00220 and AtCg00300 and AtCg00550 and AtCg00560 and AtCg00570 and AtCg00580 and AtCg00690 and AtCg00700

1245. photosystem II, EC 1.10.3.9
   2 H2O, water [chloroplast] + 4 H+, proton [chloroplast] + 4 Photon [chloroplast] + 2 Plastoquinone-9 [chloroplast] + 0.00847227 prot_G00279 [chloroplast] + 0.0043989 prot_G00287 [chloroplast] + 0.00585607 prot_G00307 [chloroplast] + 0.00411388 prot_G00566 [chloroplast] + 0.00354605 prot_G00567 [chloroplast] + 0.00863284 prot_G00585 [chloroplast] + 0.0105903 prot_G00714 [chloroplast] + 0.00334461 prot_G00915 [chloroplast] + 0.00721216 prot_G01119 [chloroplast] + 0.00340117 prot_G01624 [chloroplast] + 0.011025 prot_G01648 [chloroplast] + 0.00884852 prot_G01678 [chloroplast] + 0.0266649 prot_G01705 [chloroplast] + 0.0170967 prot_G01706 [chloroplast] + 0.00342562 prot_P56779 [chloroplast] + 0.00150243 prot_P56781 [chloroplast] + 0.0025454 prot_P56782 [chloroplast] + 0.00239724 prot_P56790 [chloroplast] + 0.00163125 prot_P60129 [chloroplast] + 0.00139477 prot_P61839 [chloroplast] + 0.00161446 prot_P62095 [chloroplast] + 0.00152104 prot_P62100 [chloroplast] + 0.00138054 prot_P62109 [chloroplast] + 0.00172321 prot_P62113 [chloroplast] -> O2, oxygen [chloroplast] + 4 H+, proton [thylakoidLumen] + 2 Plastoquinol-9 [chloroplast]
   Genes: ATTaz_0_CG10190 and ATTaz_0_CG10250 and ATTaz_0_CG10360 and ATTaz_0_CG10570 and ATTaz_0_CG10990 and ATTaz_0_1G42060 and ATTaz_0_1G59500 and ATTaz_0_1G70150 and ATTaz_0_2G13910 and ATTaz_0_2G29660 and ATTaz_0_2G29860 and ATTaz_0_3G30370 and ATTaz_0_3G46400 and ATTaz_0_4G28460 and AtCg00070 and AtCg00080 and AtCg00220 and AtCg00300 and AtCg00550 and AtCg00560 and AtCg00570 and AtCg00580 and AtCg00690 and AtCg00700

1246. photosystem II, EC 1.10.3.9
   2 H2O, water [chloroplast] + 4 H+, proton [chloroplast] + 4 Photon [chloroplast] + 2 Plastoquinone-9 [chloroplast] + 0.00847227 prot_G00279 [chloroplast] + 0.0043989 prot_G00287 [chloroplast] + 0.00585607 prot_G00307 [chloroplast] + 0.00411388 prot_G00566 [chloroplast] + 0.00354605 prot_G00567 [chloroplast] + 0.00863284 prot_G00585 [chloroplast] + 0.0105903 prot_G00714 [chloroplast] + 0.00334461 prot_G00915 [chloroplast] + 0.00721216 prot_G01119 [chloroplast] + 0.0170967 prot_G01597 [chloroplast] + 0.011025 prot_G01648 [chloroplast] + 0.00884852 prot_G01678 [chloroplast] + 0.00340117 prot_G01683 [chloroplast] + 0.0266649 prot_G01705 [chloroplast] + 0.00342562 prot_P56779 [chloroplast] + 0.00150243 prot_P56781 [chloroplast] + 0.0025454 prot_P56782 [chloroplast] + 0.00239724 prot_P56790 [chloroplast] + 0.00163125 prot_P60129 [chloroplast] + 0.00139477 prot_P61839 [chloroplast] + 0.00161446 prot_P62095 [chloroplast] + 0.00152104 prot_P62100 [chloroplast] + 0.00138054 prot_P62109 [chloroplast] + 0.00172321 prot_P62113 [chloroplast] -> O2, oxygen [chloroplast] + 4 H+, proton [thylakoidLumen] + 2 Plastoquinol-9 [chloroplast]
   Genes: ATTaz_0_CG10190 and ATTaz_0_CG10250 and ATTaz_0_CG10360 and ATTaz_0_CG10560 and ATTaz_0_CG11000 and ATTaz_0_1G42060 and ATTaz_0_1G59500 and ATTaz_0_1G70150 and ATTaz_0_2G13910 and ATTaz_0_2G29660 and ATTaz_0_2G29860 and ATTaz_0_3G30370 and ATTaz_0_3G46400 and ATTaz_0_4G28460 and AtCg00070 and AtCg00080 and AtCg00220 and AtCg00300 and AtCg00550 and AtCg00560 and AtCg00570 and AtCg00580 and AtCg00690 and AtCg00700

1247. photosystem II, EC 1.10.3.9
   2 H2O, water [chloroplast] + 4 H+, proton [chloroplast] + 4 Photon [chloroplast] + 2 Plastoquinone-9 [chloroplast] + 0.00847227 prot_G00279 [chloroplast] + 0.0043989 prot_G00287 [chloroplast] + 0.00585607 prot_G00307 [chloroplast] + 0.00411388 prot_G00566 [chloroplast] + 0.00354605 prot_G00567 [chloroplast] + 0.00863284 prot_G00585 [chloroplast] + 0.0105903 prot_G00714 [chloroplast] + 0.00334461 prot_G00915 [chloroplast] + 0.00721216 prot_G01119 [chloroplast] + 0.00340117 prot_G01583 [chloroplast] + 0.0170967 prot_G01597 [chloroplast] + 0.00884852 prot_G01678 [chloroplast] + 0.0118793 prot_G01703 [chloroplast] + 0.0266649 prot_G01705 [chloroplast] + 0.00342562 prot_P56779 [chloroplast] + 0.00150243 prot_P56781 [chloroplast] + 0.0025454 prot_P56782 [chloroplast] + 0.00239724 prot_P56790 [chloroplast] + 0.00163125 prot_P60129 [chloroplast] + 0.00139477 prot_P61839 [chloroplast] + 0.00161446 prot_P62095 [chloroplast] + 0.00152104 prot_P62100 [chloroplast] + 0.00138054 prot_P62109 [chloroplast] + 0.00172321 prot_P62113 [chloroplast] -> O2, oxygen [chloroplast] + 4 H+, proton [thylakoidLumen] + 2 Plastoquinol-9 [chloroplast]
   Genes: ATTaz_0_CG10110 and ATTaz_0_CG10250 and ATTaz_0_CG10360 and ATTaz_0_CG10560 and ATTaz_0_CG11080 and ATTaz_0_1G42060 and ATTaz_0_1G59500 and ATTaz_0_1G70150 and ATTaz_0_2G13910 and ATTaz_0_2G29660 and ATTaz_0_2G29860 and ATTaz_0_3G30370 and ATTaz_0_3G46400 and ATTaz_0_4G28460 and AtCg00070 and AtCg00080 and AtCg00220 and AtCg00300 and AtCg00550 and AtCg00560 and AtCg00570 and AtCg00580 and AtCg00690 and AtCg00700